Fatty Acid Degradation in Coprococcus comes ATCC 27758
Subsystem of . (ModelSEED/MicrobiomeNotebooks), a genome-scale metabolic model of Coprococcus comes ATCC 27758. It holds 10 reactions and 4 genes.
The model file names no subsystems; reactions are grouped by the subsystem or pathway that their identifiers have in BiGG, VMH, KEGG or MetaCyc, so a group may be only a fragment of its pathway.

1. Octanoyl-CoA:oxygen 2-oxidoreductase (rxn02679_c0), EC 1.3.3.6, 1.3.99.-, 1.3.99.13
   FAD + H+ + Octanoyl-CoA <-> FADH2 + (2E)-Octenoyl-CoA  (cytosol)
   Genes: GDGJDA_00210 or GDGJDA_04470

2. Lauroyl-CoA:(acceptor) 2,3-oxidoreductase (rxn02720_c0), EC 1.3.3.6, 1.3.99.-, 1.3.99.13
   FAD + H+ + Lauroyl-CoA <-> FADH2 + (2E)-Dodecenoyl-CoA  (cytosol)
   Genes: GDGJDA_00210 or GDGJDA_04470

3. Acetyl-CoA:acetyl-CoA C-acetyltransferase (rxn00178_c0), EC 2.3.1.9
   2 Acetyl-CoA <-> CoA + Acetoacetyl-CoA  (cytosol)
   Genes: GDGJDA_04440 or GDGJDA_04455 or GDGJDA_04440 or GDGJDA_04455

4. Decanoyl-CoA:(acceptor) 2,3-oxidoreductase (rxn03253_c0), EC 1.3.3.6, 1.3.99.-, 1.3.99.13
   FAD + H+ + Decanoyl-CoA <-> FADH2 + (2E)-Decenoyl-CoA  (cytosol)
   Genes: GDGJDA_00210 or GDGJDA_04470

5. Tetradecanoyl-CoA:(acceptor) 2,3-oxidoreductase (rxn02803_c0), EC 1.3.3.6, 1.3.99.-, 1.3.99.13
   FAD + H+ + Myristoyl-CoA <-> FADH2 + (2E)-Tetradecenoyl-CoA  (cytosol)
   Genes: GDGJDA_00210 or GDGJDA_04470

6. Palmitoyl-CoA:oxygen 2-oxidoreductase (rxn00946_c0), EC 1.3.3.6, 1.3.8.9, 1.3.99.-
   FAD + H+ + Palmitoyl-CoA <-> FADH2 + (2E)-Hexadecenoyl-CoA  (cytosol)
   Genes: GDGJDA_00210 or GDGJDA_04470

7. Hexanoyl-CoA:(acceptor) 2,3-oxidoreductase (rxn03251_c0), EC 1.3.3.6, 1.3.8.1, 1.3.99.-
   FAD + H+ + Hexanoyl-CoA <-> FADH2 + (2E)-Hexenoyl-CoA  (cytosol)
   Genes: GDGJDA_00210 or GDGJDA_04470

8. Glutarate:CoA ligase (ADP-forming) (rxn01730_c0), EC 6.2.1.6
   ATP + CoA + H+ + Glutarate -> ADP + Phosphate + Glutaryl-CoA  (cytosol)

9. Glutaryl-CoA:(acceptor) 2,3-oxidoreductase (decarboxylating) (rxn01802_c0), EC 1.3.99.7
   FAD + H+ + Glutaryl-CoA -> CO2 + Crotonyl-CoA + FADH2  (cytosol)
   Genes: GDGJDA_00210 or GDGJDA_04470

10. Butanoyl-CoA:oxygen 2-oxidoreductase (rxn00872_c0), EC 1.3.3.6, 1.3.8.1, 1.3.99.-
   Crotonyl-CoA + FADH2 -> FAD + H+ + Butyryl-CoA  (cytosol)
   Genes: GDGJDA_00210 or GDGJDA_04470